One subsystem of filtered-Reactions.tbl (DriesClose/Validation-PaRMMoSaHN), a genome-scale metabolic model of an organism or community that the file does not name: 32 reactions and 12 genes.

- ATP + NAD -> H+ + ADP + NADP in the cytosol. ATP:NAD+ 2'-phosphotransferase (EC 2.7.1.23), encoded by HFBJIN_08805.
- H2O + NADP + 2,5-Dioxopentanoate <-> 2 H+ + 2-Oxoglutarate + NADPH in the cytosol. 2,5-dioxopentanoate:NADP+ 5-oxidoreductase (EC 1.2.1.26), encoded by HFBJIN_04055 or HFBJIN_10130 or HFBJIN_11770 or HFBJIN_13430 or HFBJIN_25270.
- H2O + NAD + Acetaldehyde -> 2 H+ + NADH + Acetate in the cytosol. Acetaldehyde:NAD+ oxidoreductase (EC 1.2.1.5), encoded by HFBJIN_04055 or HFBJIN_10130 or HFBJIN_11770 or HFBJIN_13430 or HFBJIN_25270.
- H2O + NADP + Acetaldehyde -> 2 H+ + NADPH + Acetate in the cytosol. Acetaldehyde:NADP+ oxidoreductase (EC 1.2.1.4), encoded by HFBJIN_04055 or HFBJIN_11770 or HFBJIN_13430 or HFBJIN_25270.
- 2 H+ + NADH + beta-Alanine <-> H2O + NAD + 3-Aminopropanal in the cytosol. 3-aminopropanal:NAD+ oxidoreductase (EC 1.2.1.19, 1.5.1.35), encoded by HFBJIN_04055 or HFBJIN_10130 or HFBJIN_11770 or HFBJIN_13430 or HFBJIN_25270.
- H2O + NAD + D-Glyceraldehyde -> 2 H+ + NADH + Glycerate in the cytosol. D-Glyceraldehyde:NAD+ oxidoreductase (EC 1.2.1.3, 1.1.1.70), encoded by HFBJIN_04055 or HFBJIN_10130 or HFBJIN_11770 or HFBJIN_13430 or HFBJIN_25270.
- H2O + NADP + 4-Aminobutanal -> 2 H+ + NADPH + GABA in the cytosol. 4-Aminobutyraldehyde:NAD+ oxidoreductase (EC 1.2.1.3, 1.1.1.70), encoded by HFBJIN_04055 or HFBJIN_10130 or HFBJIN_11770 or HFBJIN_13430 or HFBJIN_25270.
- H2O + NAD + 4-Aminobutanal -> 2 H+ + NADH + GABA in the cytosol. 4-aminobutanal:NAD+ 1-oxidoreductase (EC 1.2.1.19, 1.5.1.35), encoded by HFBJIN_04055 or HFBJIN_10130 or HFBJIN_11770 or HFBJIN_13430 or HFBJIN_25270.
- H2O + NAD + Indoleacetaldehyde <-> 2 H+ + NADH + Indoleacetate in the cytosol. Indole-3-acetaldehyde:NAD+ oxidoreductase (EC 1.2.1.3, 1.1.1.70), encoded by HFBJIN_04055 or HFBJIN_10130 or HFBJIN_11770 or HFBJIN_13430 or HFBJIN_25270.
- H2O + NAD + 2-Propyn-1-al <-> 2 H+ + NADH + Propynoate in the cytosol. 2-Propyn-1-al:NAD+ oxidoreductase (EC 1.2.1.3, 1.1.1.70), encoded by HFBJIN_04055 or HFBJIN_10130 or HFBJIN_11770 or HFBJIN_13430 or HFBJIN_25270.
- 2 H2O + NAD + Glucurone -> 3 H+ + NADH + D-Glucarate in the cytosol. D-Glucuronolactone:NAD+ oxidoreductase (EC 1.2.1.3, 1.1.1.70), encoded by HFBJIN_04055 or HFBJIN_10130 or HFBJIN_11770 or HFBJIN_13430 or HFBJIN_25270.
- H2O + NAD + 4-Trimethylammoniobutanal <-> 2 H+ + NADH + gamma-butyrobetaine in the cytosol. 4-Trimethylammoniobutanal:NAD+ 1-oxidoreductase (EC 1.2.1.47), encoded by HFBJIN_04055 or HFBJIN_10130 or HFBJIN_11770 or HFBJIN_13430 or HFBJIN_25270.
- H2O + NAD + Protocatechuatealdehyde <-> 2 H+ + NADH + Homoprotocatechuate in the cytosol. 3,4-Dihydroxyphenylacetaldehyde:NAD+ oxidoreductase (EC 1.2.1.29), encoded by HFBJIN_04055 or HFBJIN_10130 or HFBJIN_11770 or HFBJIN_13430 or HFBJIN_25270.
- H2O + NAD + 3-Oxo-2-methylpropanoate <-> 2 H+ + NADH + Methylmalonate in the cytosol. (S)-Methylmalonate semialdehyde:NAD+ oxidoreductase (EC 1.2.1.3, 1.1.1.70), encoded by HFBJIN_04055 or HFBJIN_10130 or HFBJIN_11770 or HFBJIN_13430 or HFBJIN_25270.
- H2O + NAD + Imidazole acetaldehyde <-> 2 H+ + NADH + 4-Imidazoleacetate in the cytosol. Imidazole acetaldehyde:NAD+ oxidoreductase (EC 1.2.1.3, 1.1.1.70), encoded by HFBJIN_04055 or HFBJIN_10130 or HFBJIN_11770 or HFBJIN_13430 or HFBJIN_25270.
- H2O + NAD + 3alpha,7alpha-Dihydroxy-5beta-cholestan-26-al <-> 2 H+ + NADH + 3alpha,7alpha-Dihydroxy-5beta-cholestanate in the cytosol. 3alpha,7alpha-Dihydroxy-5beta-cholestan-26-al:NAD+ oxidoreductase (EC 1.2.1.3, 1.1.1.70), encoded by HFBJIN_04055 or HFBJIN_10130 or HFBJIN_11770 or HFBJIN_13430 or HFBJIN_25270.
- H2O + NAD + 3,4-Dihydroxymandelaldehyde <-> 2 H+ + NADH + Dihydroxymandelic acid in the cytosol. 3,4-Dihydroxymandelaldehyde:NAD+ oxidoreductase (EC 1.2.1.5), encoded by HFBJIN_04055 or HFBJIN_10130 or HFBJIN_11770 or HFBJIN_13430 or HFBJIN_25270.
- H2O + NAD + 3-Methoxy-4-hydroxyphenylglycolaldehyde <-> 2 H+ + NADH + Vanillylmandelic acid in the cytosol. 3-Methoxy-4-hydroxyphenylglycolaldehyde:NAD+ oxidoreductase (EC 1.2.1.5), encoded by HFBJIN_04055 or HFBJIN_10130 or HFBJIN_11770 or HFBJIN_13430 or HFBJIN_25270.
- H2O + NAD + 5-Hydroxyindoleacetaldehyde <-> 2 H+ + NADH + 5-Hydroxyindoleacetate in the cytosol. 5-Hydroxyindoleacetaldehyde:NAD+ oxidoreductase (EC 1.2.1.3, 1.1.1.70), encoded by HFBJIN_04055 or HFBJIN_10130 or HFBJIN_11770 or HFBJIN_13430 or HFBJIN_25270.
- H2O + NAD + N4-Acetylaminobutanal <-> 2 H+ + NADH + 4-Acetamidobutanoate in the cytosol. N4-Acetylaminobutanal:NAD+ oxidoreductase (EC 1.2.1.3, 1.1.1.70), encoded by HFBJIN_04055 or HFBJIN_10130 or HFBJIN_11770 or HFBJIN_13430 or HFBJIN_25270.
- H2O + NADP + 6-Oxohexanoate <-> 2 H+ + NADPH + Adipate in the cytosol. 6-Oxohexanoate:NADP oxidoreductase (EC 1.2.1.4), encoded by HFBJIN_04055 or HFBJIN_11770 or HFBJIN_13430 or HFBJIN_25270.
- H2O + NAD + 2-Chloroethanal <-> 2 H+ + NADH + Chloroacetic acid in the cytosol. Chloroacetaldehyde:NAD+ oxidoreductase (EC 1.2.1.3, 1.1.1.70), encoded by HFBJIN_04055 or HFBJIN_10130 or HFBJIN_11770 or HFBJIN_13430 or HFBJIN_25270.
- H2O + NAD + Perillaldehyde <-> 2 H+ + NADH + Perillic acid in the cytosol. Aldehyde:NAD+ oxidoreductase (EC 1.2.1.3, 1.1.1.70), encoded by HFBJIN_04055 or HFBJIN_10130 or HFBJIN_11770 or HFBJIN_13430 or HFBJIN_25270.
- H+ + NADH + Q -> NAD + QH2 in the cytosol. NADH:ubiquinone oxidoreductase (EC 7.1.1.2, 1.6.5.3), encoded by (HFBJIN_15510 and HFBJIN_15515 and HFBJIN_15520 and HFBJIN_15540 and HFBJIN_20885) or HFBJIN_11105.
- H2O + NAD + octanal <-> 2 H+ + NADH + octanoate in the cytosol. 1-octanal dehydrogenase (NAD+) (EC 1.2.1.3, 1.1.1.70), encoded by HFBJIN_04055 or HFBJIN_10130 or HFBJIN_11770 or HFBJIN_13430 or HFBJIN_25270.
- H2O + NAD + 1-Octanal <-> 2 H+ + NADH + octanoate in the cytosol. fatty aldehyde dehydrogenase (EC 1.2.1.3, 1.1.1.70), encoded by HFBJIN_04055 or HFBJIN_10130 or HFBJIN_11770 or HFBJIN_13430 or HFBJIN_25270.
- NAD + GTP -> H+ + NADP + GDP in the cytosol. NAD kinase (GTP) (EC 2.7.1.23), encoded by HFBJIN_08805.
- NAD + dATP -> H+ + NADP + dADP in the cytosol. NAD kinase (dATP) (EC 2.7.1.23), encoded by HFBJIN_08805.
- NAD + dGTP -> H+ + NADP + dGDP in the cytosol. NAD kinase (dGTP) (EC 2.7.1.23), encoded by HFBJIN_08805.
- NAD + dCTP -> H+ + NADP + dCDP in the cytosol. NAD kinase (dCTP) (EC 2.7.1.23), encoded by HFBJIN_08805.
- NAD + TTP -> H+ + NADP + dTDP in the cytosol. NAD kinase (dTTP) (EC 2.7.1.23), encoded by HFBJIN_08805.
- H2O + NAD + 3-Butyn-1-al <-> 2 H+ + NADH + 3-Butynoate in the cytosol. 3-Butyn-1-al:NAD+ oxidoreductase (EC 1.2.1.3, 1.1.1.70), encoded by HFBJIN_04055 or HFBJIN_10130 or HFBJIN_11770 or HFBJIN_13430 or HFBJIN_25270.

Subsystem: mitochondrial NADPH production (yeast)